One subsystem of Listeria_monocytogenes_4b_F2365 (opencobra/cobratoolbox), a genome-scale metabolic model of Listeria monocytogenes ATCC 19115: 26 reactions and 19 genes.

- chorismate + L-glutamine -> 4-amino-4-deoxychorismate + L-glutamate(1-) in the cytosol. 4-amino-4-deoxychorismate synthase (EC 2.6.1.85), encoded by 265669.14.peg.2726 or (265669.14.peg.2725 or 265669.14.peg.1642) or 265669.14.peg.1642.
- 4-amino-4-deoxychorismate -> 4-Aminobenzoate + H+ + pyruvate in the cytosol. 4-aminobenzoate synthase (EC 4.1.3.38), encoded by 265669.14.peg.2726.
- 2-Amino-4-hydroxy-6-hydroxymethyl-7,8-dihydropteridine + 4-Aminobenzoate -> Dihydropteroate + H2O in the cytosol. dihydropteroate synthase, encoded by 265669.14.peg.238 or 265669.14.peg.239 or 265669.14.peg.237.
- ATP + Dihydropteroate + L-glutamate(1-) -> ADP + 7,8-Dihydrofolate + H+ + phosphate in the cytosol. dihydrofolate synthase (EC 6.3.2.12, 6.3.2.17), encoded by 265669.14.peg.1562 and 265669.14.peg.1562.
- 7,8-Dihydrofolate + NADP+ <-> Folate + NADPH in the cytosol. dihydrofolate reductase, encoded by 265669.14.peg.2535 or 265669.14.peg.1888.
- 7,8-Dihydrofolate + H+ + NADPH <-> NADP+ + 5,6,7,8-Tetrahydrofolate in the cytosol. Dihydrofolate Reductase (EC 1.5.1.3), encoded by 265669.14.peg.2535 or 265669.14.peg.1888.
- ATP + 4 L-glutamate(1-) + 5,6,7,8-Tetrahydrofolate -> pentaglutamyl folate (THF) + ADP + 3 H2O + H+ + phosphate in the cytosol. Folylpolyglutamate Synthetase, encoded by 265669.14.peg.1577.
- ATP + L-glutamate(1-) + 5,6,7,8-Tetrahydrofolate -> ADP + H+ + phosphate + Tetrahydrofolyl-[Glu](2) in the cytosol. TetrahydrofolateL-glutamate gamma-ligase (ADP-forming) (EC 6.3.2.17), encoded by 265669.14.peg.1562 and 265669.14.peg.1562.
- ATP + Formate + 5,6,7,8-Tetrahydrofolate -> 10-Formyltetrahydrofolate + ADP + phosphate in the cytosol. Formate-Tetrahydrofolate Ligase, encoded by 265669.14.peg.1891.
- 10-Formyltetrahydrofolate + ATP + 4 L-glutamate(1-) -> 10-formyltetrahydrofolate-[Glu](5) + ADP + 3 H2O + H+ + phosphate in the cytosol. Folylpolyglutamate Synthetase (10Fthf), encoded by 265669.14.peg.1562 and 265669.14.peg.1562.
- H2O + 5,10-Methenyltetrahydrofolate <-> 10-Formyltetrahydrofolate + H+ in the cytosol. Methenyltetrahydrofolate Cyclohydrolase (EC 1.5.1.15, 3.5.4.9), encoded by (265669.14.peg.1370 and 265669.14.peg.1370) or 265669.14.peg.1891.
- 4-Aminobenzoate + 6-hydroxymethyl-dihydropterin pyrophosphate -> Dihydropteroate + Diphosphate in the cytosol. dihydropteroate synthase (EC 2.5.1.15), encoded by 265669.14.peg.239 or 265669.14.peg.240 or 265669.14.peg.241.
- 2-Amino-4-hydroxy-6-hydroxymethyl-7,8-dihydropteridine diphosphate + 4-Aminobenzoate -> Dihydropteroate + Diphosphate in the cytosol. dihydropteroate synthase (EC 2.5.1.15), encoded by 265669.14.peg.238 or 265669.14.peg.239 or 265669.14.peg.237.
- 7,8-dihydroneopterin 3-triphosphate(4-) + 3 H2O -> Dihydroneopterin + 2 H+ + 3 phosphate in the cytosol. alkaline phosphatase (Dihydroneopterin) (EC 3.1.3.1), no gene assigned.
- Dihydroneopterin -> 2-Amino-4-hydroxy-6-hydroxymethyl-7,8-dihydropteridine + glycolaldehyde in the cytosol. dihydroneopterin aldolase, encoded by 265669.14.peg.240.
- 2-Amino-4-hydroxy-6-hydroxymethyl-7,8-dihydropteridine + ATP -> 2-Amino-4-hydroxy-6-hydroxymethyl-7,8-dihydropteridine diphosphate + AMP + H+ in the cytosol. 2-amino-4-hydroxy-6-hydroxymethyldihydropteridine diphosphokinase, encoded by 265669.14.peg.241.
- Dihydroneopterin -> 6-hydroxymethyl dihydropterin + glycolaldehyde in the cytosol. dihydroneopterin aldolase, encoded by 265669.14.peg.242.
- 6-hydroxymethyl dihydropterin + ATP -> 6-hydroxymethyl-dihydropterin pyrophosphate + AMP + H+ in the cytosol. 6-hydroxymethyl-dihydropterin pyrophosphokinase (EC 2.7.6.3), encoded by 265669.14.peg.243.
- 5-formyltetrahydrofolate(2-) + ATP -> ADP + 5,10-Methenyltetrahydrofolate + phosphate in the cytosol. 5-Formethyltetrahydrofolate Cyclo-Ligase (EC 6.3.3.2), encoded by 265669.14.peg.1346.
- 5,10-Methylenetetrahydrofolate + NADP+ <-> 5,10-Methenyltetrahydrofolate + NADPH in the cytosol. Methylenetetrahydrofolate Dehydrogenase (NADP) (EC 1.5.1.5), encoded by 265669.14.peg.1370 and 265669.14.peg.1370.
- 5-Methyltetrahydrofolate + NADP+ <-> 2 H+ + 5,10-Methylenetetrahydrofolate + NADPH in the cytosol. methylenetetrahydrofolate reductase NADPH2, encoded by 265669.14.peg.1689.
- 5-Methyltetrahydrofolate + NAD+ <-> 2 H+ + 5,10-Methylenetetrahydrofolate + NADH in the cytosol. 5-Methyltetrahydrofolate:NAD+ Oxidoreductase / Ec:1.5.1.20, encoded by 265669.14.peg.1689.
- GTP + H2O -> Formamidopyrimidine nucleoside triphosphate in the cytosol. GTP 7, 8-8, 9-Dihydrolase (EC 3.5.4.16), encoded by 265669.14.peg.1947.
- Formamidopyrimidine nucleoside triphosphate + H2O -> 2,5-Diaminopyrimidine nucleoside triphosphate + Formate + H+ in the cytosol. Formamidopyrimidine Nucleoside Triphosphate 7, 8-8, 9-Dihydrolase (EC 3.5.4.16), encoded by 265669.14.peg.1947.
- 2,5-Diaminopyrimidine nucleoside triphosphate -> 2,5-Diamino-6-(5-triphosphoryl-3,4-trihydroxy-2-oxopentyl)- amino-4-oxopyrimidine in the cytosol. GTP 7, 8-8, 9-Dihydrolase (EC 3.5.4.16), encoded by 265669.14.peg.1947.
- 7,8-dihydroneopterin 3-triphosphate(4-) + H2O -> 2,5-Diamino-6-(5-triphosphoryl-3,4-trihydroxy-2-oxopentyl)- amino-4-oxopyrimidine in the cytosol. 2-Amino-4-Hydroxy-6- (Erythro-1, 2, 3-Trihydroxypropyl) Dihydropteridine Triphosphate 7, 8-8, 9-Dihydrolase (EC 3.5.4.16), encoded by 265669.14.peg.1947.

Subsystem: Folate metabolism